One subsystem of 1415775.6 (emmamglass/PATHGENN), a genome-scale metabolic model of Clostridium baratii str. Sullivan: 9 reactions and 12 genes.
The model file names no subsystems; reactions are grouped by the subsystem or pathway that their identifiers have in BiGG, VMH, KEGG or MetaCyc, so a group may be only a fragment of its pathway.
The model names genes by KEGG entries, such as cbv:U729_1134. These are probably homologs, not this organism's own genes.

reaction | equation | compartment | EC | gene rule | PMID
CTP:D-ribitol-5-phosphate cytidylyltransferase | Ribitol 5-phosphate + CTP <-> CDP-ribitol + PPi | cytosol | 2.7.7.40 | cbv:U729_1134 | -
5-Dehydro-4-deoxy-D-glucuronate ketol-isomerase | 5-Dehydro-4-deoxy-D-glucuronate <-> 2,5-Diketo-3-deoxy-D-gluconate | cytosol | 5.3.1.17 | cbv:U729_2959 or cbv:U729_2509 | -
2-Dehydro-3-deoxy-D-gluconate:NAD+ 5-oxidoreductase | NAD + 2-keto-3-deoxygluconate <-> 2,5-Diketo-3-deoxy-D-gluconate + NADH + H+ | cytosol | 1.1.1.125, 1.1.1.127 | cbv:U729_2510 or cbv:U729_2952 | -
GALU | UTP + Glucose-1-phosphate <-> PPi + UDP-glucose | cytosol | 2.7.7.9 | cbv:U729_518 or cbv:U729_496 | -
2,5-dioxopentanoate:NADP+ 5-oxidoreductase | 2,5-Dioxopentanoate + H2O + NADP <-> NADPH + 2-Oxoglutarate + 2 H+ | cytosol | 1.2.1.26, 1.2.1.3 | cbv:U729_1455 | -
Ribulose Phosphate 3 Epimerase | L-ribulose-5-phosphate <-> L-Xylulose 5-phosphate | cytosol | 5.-.-.-, 5.1.3.1, 5.1.3.22 | cbv:U729_1970 | -
L-ribulose-5-phosphate 4-epimerase | L-ribulose-5-phosphate <-> D-Xylulose5-phosphate | cytosol | 5.1.3.4 | cbv:U729_1969 | -
Atp:L-Xylulose 1-Phosphotransferase | L-Lyxulose + ATP <-> L-Xylulose 1-phosphate + ADP + H+ | cytosol | 2.7.1.5 | cbv:U729_290 | -
D-Ribitol-5-phosphate:NADP+ 2-oxidoreductase | NADP + Ribitol 5-phosphate <-> NADPH + H+ + D-Ribulose5-phosphate | cytosol | 1.1.1.137, 1.1.1.405 | cbv:U729_1135 | -

Subsystem: Pentose and glucuronate interconversions